Organism: Homo sapiens
Category: Metabolite Pathway / Metabolic

Summary:
A triglyceride (TG, triacylglycerol, TAG, or triacylglyceride) is an ester derived from glycerol and three fatty acids. Triglycerides are the main constituents of body fat in humans and other animals, as well as vegetable fat. They are also present in the blood to enable the bidirectional transference of adipose fat and blood glucose from the liver, and are a major component of human skin oils. (Wikipedia) De novo biosynthesis of triglycerides is also known as the phosphatidic acid pathway, and it is mainly associated with the liver and adipose tissue. All membrane-localized enzymes are coloured dark green in the image. First, dihydroxyacetone phosphate (or glycerone phosphate) from glycolysis is used by the cytosolic enzyme glycerol-3-phosphate dehydrogenase [NAD(+)] to synthesize sn-glycerol 3-phosphate. Second, the mitochondrial outer membrane enzyme glycerol-3-phosphate acyltransferase esterifies an acyl-group to the sn-1 position of sn-glycerol 3-phosphate to form 1-acyl-sn-glycerol 3-phosphate (lysophosphatidic acid or LPA). The next three steps are localized to the endoplasmic reticulum membrane. The enzyme 1-acyl-sn-glycerol-3-phosphate acyltransferase converts LPA into phosphatidic acid (1,2-diacyl-sn-glycerol 3-phosphate) by esterifying an acyl-group to the sn-2 position of the glycerol backbone. Next, magnesium-dependent phosphatidate phosphatase catalyzes the conversion of phosphatidic acid into diacylglycerol. Last, the enzyme diacylglycerol O-acyltransferase synthesizes triacylglycerol from diacylglycerol and a fatty acyl-CoA.

Steps:
1. NADH + Dihydroxyacetone phosphate + Hydrogen Ion => NAD + Glycerol 3-phosphate; enzyme: Glycerol-3-phosphate dehydrogenase [NAD(+)], cytoplasmic (GPD1)
2. Pentadecanoyl-CoA + Glycerol 3-phosphate => Coenzyme A + LPA(15:0/0:0); enzyme: Glycerol-3-phosphate acyltransferase 1, mitochondrial (GPAM)
3. LPA(15:0/0:0) + Docosadienoyl-CoA => Coenzyme A + PA(15:0/22:2(13Z,16Z)); enzyme: 1-acyl-sn-glycerol-3-phosphate acyltransferase alpha (AGPAT1)
4. Water + PA(15:0/22:2(13Z,16Z)) => DG(15:0/22:2(13Z,16Z)/0:0) + Phosphate; enzyme: Phosphatidate phosphatase LPIN1 (LPIN1)
5. gamma-Linolenoyl-CoA + DG(15:0/22:2(13Z,16Z)/0:0) => Coenzyme A + TG(15:0/22:2(13Z,16Z)/18:3(6Z,9Z,12Z)); enzyme: Diacylglycerol O-acyltransferase 1 (DGAT1)

Linked pathways:
Glycolysis via Dihydroxyacetone phosphate

Proteins:
Glycerol-3-phosphate acyltransferase 1, mitochondrial (GPAM, Q9HCL2); Glycerol-3-phosphate dehydrogenase [NAD(+)], cytoplasmic (GPD1, P21695); 1-acyl-sn-glycerol-3-phosphate acyltransferase alpha (AGPAT1, Q99943); Diacylglycerol O-acyltransferase 1 (DGAT1, O75907); Phosphatidate phosphatase LPIN1 (LPIN1, Q14693)

Metabolites:
Coenzyme A; DG(15:0/22:2(13Z,16Z)/0:0); Dihydroxyacetone phosphate; Docosadienoyl-CoA; Glycerol 3-phosphate; Hydrogen Ion; LPA(15:0/0:0); NAD; NADH; PA(15:0/22:2(13Z,16Z)); Pentadecanoyl-CoA; Phosphate; TG(15:0/22:2(13Z,16Z)/18:3(6Z,9Z,12Z)); Water; gamma-Linolenoyl-CoA

References:
PMID 18238778, PMID 21873652, PMID 16214399, PMID 8944226, PMID 24549054, PMID 7772607, PMID 14702039, PMID 17974005

Pathway: De Novo Triacylglycerol Biosynthesis TG(15:0/22:2(13Z,16Z)/18:3(6Z,9Z,12Z)) (SMP0017395, PW018270)